SRR9220153.asm1 (Gibbons-Lab/2021_microbiome_course_data): Glycine and Serine Metabolism
Organism: an organism or community that the file does not name
17 reactions and 30 genes.
The model file names no subsystems; reactions are grouped by the subsystem or pathway that their identifiers have in BiGG, VMH, KEGG or MetaCyc, so a group may be only a fragment of its pathway.

reaction | equation | compartment | EC | gene rule | PMID
4-hydroxy-L-threonine aldolase | 4-Hydroxy-L-threonine <=> Glycolaldehyde + Glycine | cytosol | - | k141_294_6 | -
Glycine hydroxymethyltransferase, reversible | L-Serine + 5,6,7,8-Tetrahydrofolate <=> Glycine + H2O + 5,10-Methylenetetrahydrofolate | cytosol | 2.1.2.1 | k141_231_83 or k141_295_32 | -
Glycine C-acetyltransferase | Acetyl-CoA + Glycine <=> L-2-Amino-3-oxobutanoate + CoA | cytosol | 2.3.1.29, 2.3.1.37 | k141_299_46 | -
(S)-alpha-hydroxyglutarate dehydrogenase | (S)-2-Hydroxyglutarate + NAD+ <=> 2-Oxoglutarate + H+ + NADH | cytosol | 1.1.1.272, 1.1.1.399 | k141_78_14 | -
D-serine dehydrogenase | NADP+ + D-Serine <=> 2-Aminomalonate semialdehyde + H+ + NADPH | cytosol | - | k141_175_36 | -
L-serine dehydrogenase | NADP+ + L-Serine <=> 2-Aminomalonate semialdehyde + H+ + NADPH | cytosol | 1.1.1.276 | k141_175_36 | -
Glycerate kinase | ATP + (R)-Glycerate => D-Glycerate 2-phosphate + ADP + H+ | cytosol | 2.7.1.165, 2.7.1.31 | k141_107_26 or k141_255_1 or k141_56_123 | -
Homoserine dehydrogenase  NADH   irreversible | L-Aspartate 4-semialdehyde + H+ + NADH => L-Homoserine + NAD+ | cytosol | 1.1.1.3 | k141_11_44 | -
Phosphoglycerate dehydrogenase | 3-Phospho-D-glycerate + NAD+ => 3-Phosphohydroxypyruvate + H+ + NADH | cytosol | 1.1.1.95 | k141_113_17 or k141_292_62 or k141_78_14 or (k141_55_10 and k141_78_14) | -
Phosphoserine transaminase | 3-Phosphohydroxypyruvate + L-Glutamate => 2-Oxoglutarate + O-Phospho-L-serine | cytosol | 2.6.1.52 | k141_51_2 | -
Phosphoserine phosphatase (L-serine) | H2O + O-Phospho-L-serine => Phosphate + L-Serine | cytosol | 3.1.3.3 | k141_149_24 or k141_214_56 | -
L-serine deaminase | L-Serine => Ammonium + Pyruvate | cytosol | 4.3.1.15, 4.3.1.17, 4.3.1.19 | k141_107_17 or k141_107_22 or k141_117_8 or k141_225_2 or k141_292_79 or k141_55_122 or (k141_292_79 and k141_55_122) | -
Phospho-L-serine phosphatase (periplasmic) | H2O + O-Phospho-L-serine => Phosphate + L-Serine | periplasm | 3.1.3.3 | k141_241_35 or k141_69_17 | -
Sarcosine oxidase | H2O + O2 + Sarcosine => Formaldehyde + Glycine + Hydrogen peroxide | cytosol | 1.5.3.1 | k141_205_21 or k141_231_86 | -
D-serine deaminase | D-Serine => Ammonium + Pyruvate | cytosol | 4.3.1.18 | k141_181_10 or k141_55_122 | -
S-2-hydroxyglutarate oxidase | (S)-2-Hydroxyglutarate + O2 => 2-Oxoglutarate + Hydrogen peroxide | cytosol | - | k141_56_3 | -
L-threonine dehydrogenase | NAD+ + L-Threonine => L-2-Amino-3-oxobutanoate + H+ + NADH | cytosol | 1.1.1.103 | k141_230_11 or k141_299_47 | -

Genes: k141_294_6, k141_78_14, k141_175_36, k141_231_83, k141_295_32, k141_299_46, k141_107_26, k141_255_1, k141_56_123, k141_11_44, k141_113_17, k141_292_62, k141_55_10, k141_51_2, k141_149_24, k141_214_56, k141_241_35, k141_69_17, k141_205_21, k141_231_86, k141_181_10, k141_55_122, k141_107_17, k141_107_22, k141_117_8, k141_225_2, k141_292_79, k141_56_3, k141_230_11, k141_299_47